A KEGG organism pathway
Organism: Acinetobacter sp. C26M
Projected from a reference pathway through KEGG orthologs, so not all of it need apply to this organism.
Only part of this genome's gene assignments is listed here.

## Reactions
* 3-Oxo-OPC8-CoA => OPC6-CoA. OPC6-CoA + Acetyl-CoA <=> CoA + 3-Oxo-OPC8-CoA (R07891, EC 2.3.1.16). Catalysed by acetyl-CoA acyltransferase: fadA (NDN11_16510).
* 3-Oxo-OPC6-CoA => OPC4-CoA. OPC4-CoA + Acetyl-CoA <=> CoA + 3-Oxo-OPC6-CoA (R07895, EC 2.3.1.16). Catalysed by acetyl-CoA acyltransferase: fadA.
* 3-Oxo-OPC4-CoA => (+)-7-Isojasmonic acid CoA. (+)-7-Isojasmonic acid CoA + Acetyl-CoA <=> CoA + 3-Oxo-OPC4-CoA (R07899, EC 2.3.1.16). Catalysed by acetyl-CoA acyltransferase: fadA.

Name of this pathway: alpha-Linolenic acid metabolism - Acinetobacter sp. C26M
KEGG pathway accz00592
Class: Metabolism > Lipid metabolism
